AGORA2 Cutibacterium acnes HL002PA2: Pyruvate metabolism
Organism: Cutibacterium acnes HL002PA2
21 reactions and 26 genes.

1. aldehyde dehydrogenase (aminoacetaldehyde, nad[c]), EC 1.2.1.3
   Aminoacetaldehyde + H2O + NAD+ <-> Glycine + 2 H+ + NADH  (cytosol)
   Genes: WP_002516030.1
   MetaNetX MNXR27865

2. (R)-Acetoin racemase
   (R)-Acetoin <-> (S)-Acetoin  (cytosol)
   Genes: WP_002516775.1 or HMPREF9614_RS03050

3. 2-Oxogluterate synthase, EC 1.2.4.2, 1.8.1.4, 2.3.1.61
   CO2 + NADH + Succinyl-CoA -> 2-Oxoglutarate + CoA + NAD+  (cytosol)
   Genes: HMPREF9614_RS03345 or HMPREF9614_RS03345
   MetaNetX MNXR595

4. alcohol dehydrogenase (glycerol), EC 1.1.1.1
   D-Glyceraldehyde + H+ + NADH <-> Glycerol + NAD+  (cytosol)
   Genes: WP_002546203.1 or HMPREF9614_RS05790 or HMPREF9614_RS09395 or WP_002515577.1 or HMPREF9614_RS08280 or HMPREF9614_RS02440
   MetaNetX MNXR68334

5. Dihydroxyacetone phosphotransferase, EC 2.7.1.121
   glycerone + Phosphoenolpyruvate -> Dihydroxyacetone phosphate + Pyruvate  (cytosol)
   Genes: HMPREF9614_RS10930 or HMPREF9614_RS10930 or HMPREF9614_RS10925 or HMPREF9614_RS10920
   MetaNetX MNXR1539

6. D-Lactate Dehydrogenase, EC 1.1.1.28
   D-lactate + NAD+ <-> H+ + NADH + Pyruvate  (cytosol)
   Genes: HMPREF9614_RS05800 or HMPREF9614_RS05800
   Rhea 16372; KEGG R00704; MetaNetX MNXR101037

7. pyruvate formate lyase, EC 2.3.1.54
   CoA + Pyruvate -> Acetyl-CoA + Formate  (cytosol)
   MetaNetX MNXR4175

8. acetaldehyde dehydrogenase (acetylating), EC 1.2.1.10
   Acetaldehyde + CoA + NAD+ <-> Acetyl-CoA + H+ + NADH  (cytosol)
   MetaNetX MNXR353

9. Acetyl-CoA:carbon-dioxide ligase (ADP-forming), EC 6.4.1.2
   Acetyl-CoA + Carboxybiotin-carboxyl-carrier protein -> Holocarboxylase (biotin covalent bound to Lys residue of apoC) + Malonyl-CoA  (cytosol)
   Genes: HMPREF9614_RS05045 and HMPREF9614_RS05045
   MetaNetX MNXR48676

10. Pyruvate-flavodoxin oxidoreductase (EC 1.2.7.-), EC 1.2.7.1
   Acetyl-CoA + CO2 + Reduced ferredoxin <-> CoA + Oxidized ferredoxin + H+ + Pyruvate  (cytosol)
   Genes: HMPREF9614_RS07590
   MetaNetX MNXR84837

11. pyruvate oxidase, EC 1.2.2.2
   H2O + Pyruvate + Ubiquinone-8 -> Acetate + CO2 + Ubiquinol-8  (cytosol)
   Genes: HMPREF9614_RS10350
   MetaNetX MNXR55841

12. acetate kinase, EC 2.7.2.1
   Acetate + ATP <-> Acetyl phosphate + ADP  (cytosol)
   MetaNetX MNXR390

13. phosphotransacetylase, EC 2.3.1.8
   Acetyl-CoA + phosphate <-> Acetyl phosphate + CoA  (cytosol)
   MetaNetX MNXR4502

14. Pyrophosphate:acetate phosphotransferase
   Acetate + Diphosphate -> Acetyl phosphate + phosphate  (cytosol)
   Genes: WP_002515151.1 or HMPREF9614_RS00170
   MetaNetX MNXR8294

15. pyruvate oxidase, EC 1.2.3.3
   H+ + O2 + phosphate + Pyruvate -> Acetyl phosphate + CO2 + Hydrogen peroxide  (cytosol)
   Genes: WP_002516994.1
   MetaNetX MNXR4372

16. D-Lactate dehydrogenase irreversible, EC 1.1.2.4, 1.1.2.5
   2 Ferricytochrome c + D-lactate -> 2 Ferrocytochrome C + 2 H+ + Pyruvate  (cytosol)
   Genes: HMPREF9614_RS05800
   MetaNetX MNXR68632

17. S lactate acetaldehyde lyase formate forming
   L-lactate -> Acetaldehyde + Formate  (cytosol)
   Genes: HMPREF9614_RS09345 or HMPREF9614_RS03125

18. D-lactate dehydrogenase, EC 1.1.2.4
   D-lactate + Ubiquinone-8 -> Pyruvate + Ubiquinol-8  (cytosol)
   Genes: HMPREF9614_RS05800
   MetaNetX MNXR69308

19. L-Lactate dehydrogenase, irreversible
   2 Ferricytochrome c + L-lactate -> 2 Ferrocytochrome C + 2 H+ + Pyruvate  (cytosol)
   Genes: HMPREF9614_RS01530 or WP_002529933.1 or HMPREF9614_RS10950 or HMPREF9614_RS08340

20. L-Lactate dehydrogenase (ubiquinone), EC 1.1.2.3
   L-lactate + Ubiquinone-8 -> Pyruvate + Ubiquinol-8  (cytosol)
   Genes: WP_002529933.1 or HMPREF9614_RS01530 or HMPREF9614_RS10950 or HMPREF9614_RS08340
   MetaNetX MNXR55668

21. L-Lactate dehydrogenase (menaquinone), EC 1.1.2.3
   L-lactate + Menaquinone 8 -> Menaquinol 8 + Pyruvate  (cytosol)
   Genes: WP_002529933.1 or HMPREF9614_RS01530 or HMPREF9614_RS10950 or HMPREF9614_RS08340
   MetaNetX MNXR69304